# Biosynthesis of cofactors - Nitrosopumilus zosterae
KEGG pathway nzt01240
Organism: Nitrosopumilus zosterae (Prokaryotes > Archaea > Nitrososphaerota > Nitrosopumilus)
Derived from the reference map by orthology, which does not show that the pathway is active here.
Class: Pathway map

[F420 biosynthesis, archaea (module M00378, complete in this genome)]
1) 5-Amino-6-(1-D-ribitylamino)uracil => 5-Amino-5-(4-hydroxybenzyl)-6-(D-ribitylimino)-5,6-dihydrouracil. 5-Amino-6-(1-D-ribitylamino)uracil + L-Tyrosine + S-Adenosyl-L-methionine <=> 5-Amino-5-(4-hydroxybenzyl)-6-(D-ribitylimino)-5,6-dihydrouracil + Iminoglycine + L-Methionine + 5'-Deoxyadenosine (R12161, EC 2.5.1.147). Catalysed by 5-amino-6-(D-ribitylamino)uracil---L-tyrosine 4-hydroxyphenyl transferase: NZOSNM25_001398.
2) 5-Amino-5-(4-hydroxybenzyl)-6-(D-ribitylimino)-5,6-dihydrouracil => 7,8-Didemethyl-8-hydroxy-5-deazariboflavin. 5-Amino-5-(4-hydroxybenzyl)-6-(D-ribitylimino)-5,6-dihydrouracil + S-Adenosyl-L-methionine <=> 7,8-Didemethyl-8-hydroxy-5-deazariboflavin + Ammonia + L-Methionine + 5'-Deoxyadenosine (R12162, EC 4.3.1.32). Catalysed by 7,8-didemethyl-8-hydroxy-5-deazariboflavin synthase: NZOSNM25_001397.
3) New starting compound: (2S)-2-Phospholactate => (2S)-Lactyl-2-diphospho-5'-guanosine. (2S)-2-Phospholactate + GTP <=> (2S)-Lactyl-2-diphospho-5'-guanosine + Diphosphate (R09397, EC 2.7.7.68). Catalysed by 2-phospho-L-lactate/phosphoenolpyruvate guanylyltransferase: NZOSNM25_001370.
4) (2S)-Lactyl-2-diphospho-5'-guanosine + 7,8-Didemethyl-8-hydroxy-5-deazariboflavin => Coenzyme F420-0. 7,8-Didemethyl-8-hydroxy-5-deazariboflavin + (2S)-Lactyl-2-diphospho-5'-guanosine <=> Coenzyme F420-0 + GMP (R09398, EC 2.7.8.28). Catalysed by LPPG:FO 2-phospho-L-lactate transferase: NZOSNM25_001369.
5) Coenzyme F420-0 => Coenzyme F420-1. Coenzyme F420-0 + GTP + L-Glutamate <=> Coenzyme F420-1 + GDP + Orthophosphate (R09399, EC 6.3.2.31). Catalysed by coenzyme F420-0:L-glutamate ligase / coenzyme F420-1:gamma-L-glutamate ligase: NZOSNM25_001339.
6) Coenzyme F420-1 => Coenzyme F420. Coenzyme F420-1 + GTP + L-Glutamate <=> Coenzyme F420 + GDP + Orthophosphate (R09400, EC 6.3.2.34). Catalysed by coenzyme F420-0:L-glutamate ligase / coenzyme F420-1:gamma-L-glutamate ligase: NZOSNM25_001339.

[Pyrimidine ribonucleotide biosynthesis, UMP => UDP/UTP,CDP/CTP (module M00052, complete in this genome)]
1) UMP <=> UDP. ATP + UMP <=> ADP + UDP (R00158, EC 2.7.4.22). Catalysed by uridylate kinase: NZOSNM25_000108.
2) UDP <=> UTP. ATP + UDP <=> ADP + UTP (R00156, EC 2.7.4.6). Catalysed by nucleoside-diphosphate kinase: NZOSNM25_001840.
3) UTP => CTP. ATP + UTP + Ammonia <=> ADP + Orthophosphate + CTP (R00571, EC 6.3.4.2). Catalysed by CTP synthase: NZOSNM25_000989. Alternatively: ATP + UTP + L-Glutamine + H2O <=> ADP + Orthophosphate + CTP + L-Glutamate (R00573, EC 6.3.4.2). Catalysed by CTP synthase: NZOSNM25_000989.
4) CTP <=> CDP. ATP + CDP <=> ADP + CTP (R00570, EC 2.7.4.6). Catalysed by nucleoside-diphosphate kinase: NZOSNM25_001840.

[Thiamine biosynthesis, archaea, AIR (+ NAD+) => TMP/TPP (module M00896, complete in this genome)]
1) Glycine + NAD+ => ADP-5-ethyl-4-methylthiazole-2-carboxylate. NAD+ + Glycine + Hydrogen sulfide <=> Nicotinamide + ADP-5-ethyl-4-methylthiazole-2-carboxylate + 3 H2O (R12026, EC 2.4.2.59). Catalysed by sulfide-dependent adenosine diphosphate thiazole synthase: NZOSNM25_001293.
2) ADP-5-ethyl-4-methylthiazole-2-carboxylate => 2-(2-Carboxy-4-methylthiazol-5-yl)ethyl phosphate. Reaction R10711. No gene is listed for this step.
3) New starting compound: Aminoimidazole ribotide => 4-Amino-2-methyl-5-(phosphooxymethyl)pyrimidine. Aminoimidazole ribotide + S-Adenosyl-L-methionine <=> 4-Amino-2-methyl-5-(phosphooxymethyl)pyrimidine + 5'-Deoxyadenosine + L-Methionine + Formate + CO (R03472, EC 4.1.99.17). Catalysed by phosphomethylpyrimidine synthase: NZOSNM25_001469.
4) 4-Amino-2-methyl-5-(phosphooxymethyl)pyrimidine => 4-Amino-5-hydroxymethyl-2-methylpyrimidine diphosphate. ATP + 4-Amino-2-methyl-5-(phosphooxymethyl)pyrimidine <=> ADP + 4-Amino-5-hydroxymethyl-2-methylpyrimidine diphosphate (R04509, EC 2.7.4.7). Catalysed by hydroxymethylpyrimidine kinase / phosphomethylpyrimidine kinase / thiamine-phosphate diphosphorylase: NZOSNM25_001471.
5) 4-Amino-5-hydroxymethyl-2-methylpyrimidine diphosphate + 2-(2-Carboxy-4-methylthiazol-5-yl)ethyl phosphate => Thiamin monophosphate. 4-Amino-5-hydroxymethyl-2-methylpyrimidine diphosphate + 2-(2-Carboxy-4-methylthiazol-5-yl)ethyl phosphate <=> Thiamin monophosphate + Diphosphate + CO2 (R10712, EC 2.5.1.3). Catalysed by hydroxymethylpyrimidine kinase / phosphomethylpyrimidine kinase / thiamine-phosphate diphosphorylase: NZOSNM25_001471.
6) Thiamin monophosphate => Thiamin diphosphate. ATP + Thiamin monophosphate <=> ADP + Thiamin diphosphate (R00617, EC 2.7.4.16). Catalysed by thiamine-monophosphate kinase: NZOSNM25_000334.

[Adenine ribonucleotide biosynthesis, IMP => ADP,ATP (module M00049, complete in this genome)]
1) IMP => N6-(1,2-Dicarboxyethyl)-AMP. GTP + IMP + L-Aspartate <=> GDP + Orthophosphate + N6-(1,2-Dicarboxyethyl)-AMP (R01135, EC 6.3.4.4). Catalysed by adenylosuccinate synthase: NZOSNM25_000355.
2) N6-(1,2-Dicarboxyethyl)-AMP => AMP. N6-(1,2-Dicarboxyethyl)-AMP <=> Fumarate + AMP (R01083, EC 4.3.2.2). Catalysed by adenylosuccinate lyase: NZOSNM25_000323.
3) AMP => ADP. ATP + AMP <=> 2 ADP (R00127, EC 2.7.4.3). Catalysed by adenylate kinase: NZOSNM25_001635; adenylate kinase: NZOSNM25_000254.
4) ADP => ATP. ATP + NDP <=> ADP + Nucleoside triphosphate (R00331, EC 2.7.4.6). Catalysed by nucleoside-diphosphate kinase: NZOSNM25_001840.

[Cobalamin biosynthesis, anaerobic, uroporphyrinogen III => sirohydrochlorin => cobyrinate a,c-diamide (module M00924, partly present)]
1) Uroporphyrinogen III => Precorrin 2. 2 S-Adenosyl-L-methionine + Uroporphyrinogen III <=> 2 S-Adenosyl-L-homocysteine + Precorrin 2 (R03194, EC 2.1.1.107). Catalysed by uroporphyrin-III C-methyltransferase: NZOSNM25_001525.
2) Precorrin 2 => Sirohydrochlorin. Precorrin 2 + NAD+ <=> Sirohydrochlorin + NADH + H+ (R03947, EC 1.3.1.76). Catalysed by precorrin-2 dehydrogenase: NZOSNM25_001505.
3) Sirohydrochlorin => Cobalt-sirohydrochlorin. Sirohydrochlorin + Cobalt ion <=> Cobalt-sirohydrochlorin + 2 H+ (R05807, EC 4.99.1.3). Catalysed by sirohydrochlorin cobaltochelatase: NZOSNM25_002015.
4) Cobalt-sirohydrochlorin => Cobalt-factor III. Cobalt-sirohydrochlorin + S-Adenosyl-L-methionine <=> Cobalt-factor III + S-Adenosyl-L-homocysteine (R05808, EC 2.1.1.151). Catalysed by precorrin-2/cobalt-factor-2 C20-methyltransferase: NZOSNM25_002053.
5) Cobalt-factor III => Cobalt-precorrin 4. S-Adenosyl-L-methionine + Cobalt-factor III + Reduced acceptor <=> S-Adenosyl-L-homocysteine + Cobalt-precorrin 4 + Acceptor (R11580, EC 2.1.1.272). Catalysed by precorrin-3B C17-methyltransferase / cobalt-factor III methyltransferase: NZOSNM25_000055.
6) Cobalt-precorrin 4 => Cobalt-precorrin 5A. Cobalt-precorrin 4 + S-Adenosyl-L-methionine <=> Cobalt-precorrin 5A + S-Adenosyl-L-homocysteine (R05810, EC 2.1.1.271). Catalysed by precorrin-4/cobalt-precorrin-4 C11-methyltransferase: NZOSNM25_002052.
7) Cobalt-precorrin 5A => Cobalt-precorrin 5B. Cobalt-precorrin 5A + H2O <=> Cobalt-precorrin 5B + Acetaldehyde (R07772, EC 3.7.1.12). Catalysed by cobalt-precorrin 5A hydrolase: NZOSNM25_002014.
8) Cobalt-precorrin 5B => Cobalt-precorrin 6. Cobalt-precorrin 5B + S-Adenosyl-L-methionine <=> Cobalt-precorrin 6 + S-Adenosyl-L-homocysteine (R07773, EC 2.1.1.195). Catalysed by cobalt-precorrin-5B (C1)-methyltransferase: NZOSNM25_002013.
9) Cobalt-precorrin 6 => Cobalt-dihydro-precorrin 6. Reaction R05812. No gene is listed for this step.
10) Cobalt-dihydro-precorrin 6 => Cobalt-precorrin 7. Cobalt-dihydro-precorrin 6 + S-Adenosyl-L-methionine <=> Cobalt-precorrin 7 + S-Adenosyl-L-homocysteine + CO2 (R07774, EC 2.1.1.196). Catalysed by cobalt-precorrin-6B (C15)-methyltransferase: NZOSNM25_002054.
11) Cobalt-precorrin 7 => Cobalt-precorrin 8. Cobalt-precorrin 7 + S-Adenosyl-L-methionine <=> Cobalt-precorrin 8 + S-Adenosyl-L-homocysteine (R07775, EC 2.1.1.289). Catalysed by cobalt-precorrin-7 (C5)-methyltransferase: NZOSNM25_002107.
12) Cobalt-precorrin 8 <=> Cobyrinate (R05814, EC 5.4.99.60). Catalysed by precorrin-8X/cobalt-precorrin-8 methylmutase: NZOSNM25_002016.
13) Cobyrinate => Cob(II)yrinate a,c diamide. Cobyrinate + 2 L-Glutamine + 2 ATP + 2 H2O <=> Cob(II)yrinate a,c diamide + 2 L-Glutamate + 2 ADP + 2 Orthophosphate (R05815, EC 6.3.5.11). Catalysed by cobyrinic acid a,c-diamide synthase: NZOSNM25_002017.

[Siroheme biosynthesis, glutamyl-tRNA => siroheme (module M00846, partly present)]
1) L-Glutamyl-tRNA(Glu) => (S)-4-Amino-5-oxopentanoate. L-Glutamyl-tRNA(Glu) + NADPH + H+ <=> (S)-4-Amino-5-oxopentanoate + tRNA(Glu) + NADP+ (R04109, EC 1.2.1.70). Catalysed by glutamyl-tRNA reductase: NZOSNM25_001506, NZOSNM25_001777.
2) (S)-4-Amino-5-oxopentanoate => 5-Aminolevulinate. 5-Aminolevulinate <=> (S)-4-Amino-5-oxopentanoate (R02272, EC 5.4.3.8). Catalysed by glutamate-1-semialdehyde 2,1-aminomutase: NZOSNM25_000869, NZOSNM25_001527.
3) 5-Aminolevulinate => Porphobilinogen. 2 5-Aminolevulinate <=> Porphobilinogen + 2 H2O (R00036, EC 4.2.1.24). Catalysed by porphobilinogen synthase: NZOSNM25_001507.
4) Porphobilinogen => Hydroxymethylbilane. 4 Porphobilinogen + H2O <=> Hydroxymethylbilane + 4 Ammonia (R00084, EC 2.5.1.61). Catalysed by hydroxymethylbilane synthase: NZOSNM25_001526.
5) Hydroxymethylbilane => Uroporphyrinogen III. Hydroxymethylbilane <=> Uroporphyrinogen III + H2O (R03165, EC 4.2.1.75). Catalysed by uroporphyrinogen-III synthase: NZOSNM25_001524.
6) Uroporphyrinogen III => Precorrin 2. Reaction R03194 (NZOSNM25_001525), as in step 1 of module M00924.
7) Precorrin 2 => Sirohydrochlorin. Reaction R03947 (NZOSNM25_001505), as in step 2 of module M00924.
8) Sirohydrochlorin => Siroheme. Reaction R02864. No gene is listed for this step.

[Coenzyme A biosynthesis, archaea, 2-oxoisovalerate => 4-phosphopantoate => CoA (module M00914, partly present)]
1) 3-Methyl-2-oxobutanoic acid => 2-Dehydropantoate. 5,10-Methylenetetrahydrofolate + 3-Methyl-2-oxobutanoic acid + H2O <=> Tetrahydrofolate + 2-Dehydropantoate (R01226, EC 2.1.2.11). Catalysed by 3-methyl-2-oxobutanoate hydroxymethyltransferase: NZOSNM25_000091.
2) 2-Dehydropantoate => (R)-Pantoate. Reaction R02472. No gene is listed for this step.
3) (R)-Pantoate => (R)-4-Phosphopantoate. ATP + (R)-Pantoate <=> ADP + (R)-4-Phosphopantoate (R09378, EC 2.7.1.169). Catalysed by pantoate kinase: NZOSNM25_000093.
4) (R)-4-Phosphopantoate => D-4'-Phosphopantothenate. ATP + (R)-4-Phosphopantoate + beta-Alanine <=> AMP + Diphosphate + D-4'-Phosphopantothenate (R09379, EC 6.3.2.36). Catalysed by 4-phosphopantoate---beta-alanine ligase: NZOSNM25_000092.
5) D-4'-Phosphopantothenate => (R)-4'-Phosphopantothenoyl-L-cysteine. CTP + D-4'-Phosphopantothenate + L-Cysteine <=> CMP + Diphosphate + (R)-4'-Phosphopantothenoyl-L-cysteine (R04231, EC 6.3.2.5). Catalysed by phosphopantothenoylcysteine decarboxylase / phosphopantothenate---cysteine ligase: NZOSNM25_000090.
6) (R)-4'-Phosphopantothenoyl-L-cysteine => Pantetheine 4'-phosphate. (R)-4'-Phosphopantothenoyl-L-cysteine <=> Pantetheine 4'-phosphate + CO2 (R03269, EC 4.1.1.36). Catalysed by phosphopantothenoylcysteine decarboxylase / phosphopantothenate---cysteine ligase: NZOSNM25_000090.
7) Pantetheine 4'-phosphate => Dephospho-CoA. ATP + Pantetheine 4'-phosphate <=> Diphosphate + Dephospho-CoA (R03035, EC 2.7.7.3). Catalysed by pantetheine-phosphate adenylyltransferase: NZOSNM25_000301.
8) Dephospho-CoA => CoA. GTP + Dephospho-CoA <=> GDP + CoA (R12608, EC 2.7.1.237). Catalysed by GTP-dependent dephospho-CoA kinase: NZOSNM25_000587.

[Cobalamin biosynthesis, aerobic, uroporphyrinogen III => precorrin 2 => cobyrinate a,c-diamide (module M00925, partly present)]
1) Uroporphyrinogen III => Precorrin 2. Reaction R03194 (NZOSNM25_001525), as in step 1 of module M00924.
2) Precorrin 2 => Precorrin 3A. S-Adenosyl-L-methionine + Precorrin 2 <=> S-Adenosyl-L-homocysteine + Precorrin 3A + H+ (R03948, EC 2.1.1.130). Catalysed by precorrin-2/cobalt-factor-2 C20-methyltransferase: NZOSNM25_002053.
3) Precorrin 3A => Precorrin 3B. Reaction R05217. No gene is listed for this step.
4) Precorrin 3B => Precorrin 4. S-Adenosyl-L-methionine + Precorrin 3B <=> S-Adenosyl-L-homocysteine + Precorrin 4 (R05180, EC 2.1.1.131). Catalysed by precorrin-3B C17-methyltransferase / cobalt-factor III methyltransferase: NZOSNM25_000055.
5) Precorrin 4 => Precorrin 5. S-Adenosyl-L-methionine + Precorrin 4 <=> S-Adenosyl-L-homocysteine + Precorrin 5 (R05181, EC 2.1.1.133). Catalysed by precorrin-4/cobalt-precorrin-4 C11-methyltransferase: NZOSNM25_002052.
6) Precorrin 5 => Precorrin 6X. Reaction R05219. No gene is listed for this step.
7) Precorrin 6X => Precorrin 6Y. Reaction R05150. No gene is listed for this step.
8) Precorrin 6Y => Precorrin 8X. Reaction R05149. No gene is listed for this step.
9) Precorrin 8X <=> Hydrogenobyrinate (R05177, EC 5.4.99.61). Catalysed by precorrin-8X/cobalt-precorrin-8 methylmutase: NZOSNM25_002016.
10) Hydrogenobyrinate => Hydrogenobyrinate a,c diamide. Hydrogenobyrinate + 2 L-Glutamine + 2 ATP + 2 H2O <=> Hydrogenobyrinate a,c diamide + 2 Orthophosphate + 2 L-Glutamate + 2 ADP (R05224, EC 6.3.5.9). Catalysed by cobyrinic acid a,c-diamide synthase: NZOSNM25_002017.
11) Hydrogenobyrinate a,c diamide => Cob(II)yrinate a,c diamide. Reaction R05227. No gene is listed for this step.

[De novo pyrimidine biosynthesis, glutamine (+ PRPP) => UMP (module M00051, partly present)]
1) L-Glutamine => Carbamoyl phosphate. 2 ATP + L-Glutamine + HCO3- + H2O <=> 2 ADP + Orthophosphate + L-Glutamate + Carbamoyl phosphate (R00575, EC 6.3.5.5). Catalysed by carbamoyl-phosphate synthase large subunit: NZOSNM25_000795; carbamoyl-phosphate synthase small subunit: NZOSNM25_000794.
2) Carbamoyl phosphate => N-Carbamoyl-L-aspartate. Carbamoyl phosphate + L-Aspartate <=> Orthophosphate + N-Carbamoyl-L-aspartate (R01397, EC 2.1.3.2). Catalysed by aspartate carbamoyltransferase catalytic subunit: NZOSNM25_000125; aspartate carbamoyltransferase regulatory subunit: NZOSNM25_000124.
3) N-Carbamoyl-L-aspartate => (S)-Dihydroorotate. Reaction R01993. No gene is listed for this step.
4) (S)-Dihydroorotate => Orotate. (S)-Dihydroorotate + NAD+ <=> Orotate + H+ + NADH (R01869, EC 1.3.1.14). Catalysed by dihydroorotate dehydrogenase electron transfer subunit: NZOSNM25_000392; dihydroorotate dehydrogenase (NAD+) catalytic subunit: NZOSNM25_000391.
5) Orotate + 5-Phospho-alpha-D-ribose 1-diphosphate => Orotidine 5'-phosphate. Orotidine 5'-phosphate + Diphosphate <=> Orotate + 5-Phospho-alpha-D-ribose 1-diphosphate (R01870, EC 2.4.2.10). Catalysed by orotate phosphoribosyltransferase: NZOSNM25_001751.
6) Orotidine 5'-phosphate => UMP. Orotidine 5'-phosphate <=> UMP + CO2 (R00965, EC 4.1.1.23). Catalysed by orotidine-5'-phosphate decarboxylase: NZOSNM25_000357.

[NAD biosynthesis, aspartate => quinolinate => NAD (module M00115, partly present)]
1) L-Aspartate => Iminoaspartate. L-Aspartate + NAD+ <=> Iminoaspartate + NADH + H+ (R07410, EC 1.4.1.21). Catalysed by aspartate dehydrogenase: NZOSNM25_000580. Alternatively: L-Aspartate + NADP+ <=> Iminoaspartate + NADPH + H+ (R07407, EC 1.4.1.21). Catalysed by aspartate dehydrogenase: NZOSNM25_000580.
2) Iminoaspartate => Quinolinate. Quinolinate + 2 H2O + Orthophosphate <=> Iminoaspartate + Glycerone phosphate (R04292, EC 2.5.1.72). Catalysed by quinolinate synthase: NZOSNM25_000581.
3) Quinolinate => Nicotinate D-ribonucleotide. Nicotinate D-ribonucleotide + Diphosphate + CO2 <=> Quinolinate + 5-Phospho-alpha-D-ribose 1-diphosphate (R03348, EC 2.4.2.19). Catalysed by nicotinate-nucleotide pyrophosphorylase (carboxylating): NZOSNM25_000583.
4) Nicotinate D-ribonucleotide => Deamino-NAD+. Reaction R03005. No gene is listed for this step.
5) Deamino-NAD+ => NAD+. ATP + Deamino-NAD+ + Ammonia <=> AMP + Diphosphate + NAD+ (R00189, EC 6.3.1.5). Catalysed by NAD+ synthase: NZOSNM25_000902.

[Cobalamin biosynthesis, cobyrinate a,c-diamide => cobalamin (module M00122, partly present)]
1) Cob(II)yrinate a,c diamide => Adenosyl cobyrinate a,c diamide. 2 ATP + 2 Cob(II)yrinate a,c diamide + [Reduced NADPH---hemoprotein reductase] <=> 2 Triphosphate + 2 Adenosyl cobyrinate a,c diamide + [Oxidized NADPH---hemoprotein reductase] (R12184, EC 2.5.1.17). Catalysed by cob(I)alamin adenosyltransferase: NZOSNM25_001069; cob(I)alamin adenosyltransferase: NZOSNM25_002018.
2) Adenosyl cobyrinate a,c diamide => Adenosyl cobyrinate hexaamide. Adenosyl cobyrinate a,c diamide + 4 L-Glutamine + 4 ATP + 4 H2O <=> Adenosyl cobyrinate hexaamide + 4 L-Glutamate + 4 Orthophosphate + 4 ADP (R05225, EC 6.3.5.10). Catalysed by adenosylcobyric acid synthase: NZOSNM25_000202.
3) Adenosyl cobyrinate hexaamide => Adenosyl cobinamide. ATP + Adenosyl cobyrinate hexaamide + (R)-1-Aminopropan-2-ol <=> ADP + Orthophosphate + Adenosyl cobinamide (R07302, EC 6.3.1.10). Catalysed by adenosylcobinamide-phosphate synthase: NZOSNM25_000203.
4) Adenosyl cobinamide => Adenosyl cobinamide phosphate. Reaction R05221 or R06558. No gene is listed for this step.
* Alternative to steps 3-4: Adenosyl cobyrinate hexaamide => Adenosyl cobinamide phosphate. Adenosyl cobyrinate hexaamide + D-1-Aminopropan-2-ol O-phosphate + ATP <=> Adenosyl cobinamide phosphate + ADP + Orthophosphate (R06529, EC 6.3.1.10). Catalysed by adenosylcobinamide-phosphate synthase: NZOSNM25_000203.
5) Adenosyl cobinamide phosphate => Adenosine-GDP-cobinamide. Reaction R05222. No gene is listed for this step.
6) New starting compound: Dimethylbenzimidazole => N1-(5-Phospho-alpha-D-ribosyl)-5,6-dimethylbenzimidazole. Reaction R04148. No gene is listed for this step.
7) N1-(5-Phospho-alpha-D-ribosyl)-5,6-dimethylbenzimidazole => alpha-Ribazole. Reaction R04594. No gene is listed for this step.
8) Adenosine-GDP-cobinamide + alpha-Ribazole => Cobamide coenzyme. Cobamide coenzyme + GMP <=> Adenosine-GDP-cobinamide + alpha-Ribazole (R05223, EC 2.7.8.26). Catalysed by adenosylcobinamide-GDP ribazoletransferase: NZOSNM25_000204.

[Riboflavin biosynthesis, fungi, GTP => riboflavin/FMN/FAD (module M00911, partly present)]
1) GTP => 2,5-Diamino-6-(5-phospho-D-ribosylamino)pyrimidin-4(3H)-one. Reaction R00425. No gene is listed for this step.
2) 2,5-Diamino-6-(5-phospho-D-ribosylamino)pyrimidin-4(3H)-one => 2,5-Diamino-6-(5-phospho-D-ribitylamino)pyrimidin-4(3H)-one. 2,5-Diamino-6-(5-phospho-D-ribosylamino)pyrimidin-4(3H)-one + NADH + H+ <=> 2,5-Diamino-6-(5-phospho-D-ribitylamino)pyrimidin-4(3H)-one + NAD+ (R09375, EC 1.1.1.302). Catalysed by 2,5-diamino-6-(ribosylamino)-4(3H)-pyrimidinone 5'-phosphate reductase: NZOSNM25_000172. Alternatively: 2,5-Diamino-6-(5-phospho-D-ribosylamino)pyrimidin-4(3H)-one + NADPH + H+ <=> 2,5-Diamino-6-(5-phospho-D-ribitylamino)pyrimidin-4(3H)-one + NADP+ (R09376, EC 1.1.1.302). Catalysed by 2,5-diamino-6-(ribosylamino)-4(3H)-pyrimidinone 5'-phosphate reductase: NZOSNM25_000172.
3) 2,5-Diamino-6-(5-phospho-D-ribitylamino)pyrimidin-4(3H)-one => 5-Amino-6-(5'-phospho-D-ribitylamino)uracil. Reaction R09377. No gene is listed for this step.
4) 5-Amino-6-(5'-phospho-D-ribitylamino)uracil => 5-Amino-6-(1-D-ribitylamino)uracil. Reaction R07280. No gene is listed for this step.
5) New starting compound: D-Ribulose 5-phosphate => L-3,4-Dihydroxybutan-2-one 4-phosphate. D-Ribulose 5-phosphate <=> L-3,4-Dihydroxybutan-2-one 4-phosphate + Formate (R07281, EC 4.1.99.12). Catalysed by 3,4-dihydroxy 2-butanone 4-phosphate synthase: NZOSNM25_000168.
6) 5-Amino-6-(1-D-ribitylamino)uracil + L-3,4-Dihydroxybutan-2-one 4-phosphate => 6,7-Dimethyl-8-(D-ribityl)lumazine. 5-Amino-6-(1-D-ribitylamino)uracil + L-3,4-Dihydroxybutan-2-one 4-phosphate <=> 6,7-Dimethyl-8-(D-ribityl)lumazine + 2 H2O + Orthophosphate (R04457, EC 2.5.1.78). Catalysed by 6,7-dimethyl-8-ribityllumazine synthase: NZOSNM25_000169.
7) 6,7-Dimethyl-8-(D-ribityl)lumazine => Riboflavin. 2 6,7-Dimethyl-8-(D-ribityl)lumazine <=> Riboflavin + 5-Amino-6-(1-D-ribitylamino)uracil (R00066, EC 2.5.1.9). Catalysed by riboflavin synthase: NZOSNM25_000167.
8) Riboflavin => FMN. Reaction R00549. No gene is listed for this step.
9) FMN => FAD. Reaction R00161. No gene is listed for this step.

[C1-unit interconversion, prokaryotes (module M00140, partly present)]
1) Tetrahydrofolate => 5,10-Methylenetetrahydrofolate. 5,10-Methylenetetrahydrofolate + Glycine + H2O <=> Tetrahydrofolate + L-Serine (R00945, EC 2.1.2.1). Catalysed by glycine hydroxymethyltransferase: NZOSNM25_000009.
2) 5,10-Methylenetetrahydrofolate <=> 5,10-Methenyltetrahydrofolate. 5,10-Methylenetetrahydrofolate + NADP+ <=> 5,10-Methenyltetrahydrofolate + NADPH (R01220, EC 1.5.1.5). Catalysed by methylenetetrahydrofolate dehydrogenase (NADP+) / methenyltetrahydrofolate cyclohydrolase: NZOSNM25_000683.
3) 5,10-Methenyltetrahydrofolate <=> 10-Formyltetrahydrofolate. 5,10-Methenyltetrahydrofolate + H2O <=> 10-Formyltetrahydrofolate + H+ (R01655, EC 3.5.4.9). Catalysed by methylenetetrahydrofolate dehydrogenase (NADP+) / methenyltetrahydrofolate cyclohydrolase: NZOSNM25_000683.
4) 10-Formyltetrahydrofolate => Tetrahydrofolate. Reaction R00943. No gene is listed for this step.

[Biotin biosynthesis, pimeloyl-ACP/CoA => biotin (module M00123, partly present)]
1) Pimeloyl-[acyl-carrier protein] => 8-Amino-7-oxononanoate. Reaction R10124. No gene is listed for this step.
2) New starting compound: Pimeloyl-CoA => 8-Amino-7-oxononanoate. Reaction R03210. No gene is listed for this step.
3) 8-Amino-7-oxononanoate => 7,8-Diaminononanoate. S-Adenosyl-L-methionine + 8-Amino-7-oxononanoate <=> S-Adenosyl-4-methylthio-2-oxobutanoate + 7,8-Diaminononanoate (R03231, EC 2.6.1.62). Catalysed by adenosylmethionine---8-amino-7-oxononanoate aminotransferase: NZOSNM25_001115.
4) 7,8-Diaminononanoate => Dethiobiotin. ATP + 7,8-Diaminononanoate + CO2 <=> ADP + Orthophosphate + Dethiobiotin (R03182, EC 6.3.3.3). Catalysed by dethiobiotin synthetase: NZOSNM25_001114.
5) Dethiobiotin => Biotin. Dethiobiotin + Sulfur donor + 2 S-Adenosyl-L-methionine + 2 e- + 2 H+ <=> Biotin + 2 L-Methionine + 2 5'-Deoxyadenosine (R01078, EC 2.8.1.6). Catalysed by biotin synthase: NZOSNM25_001116.

[Menaquinone biosynthesis, modified futalosine pathway (module M00931, partly present)]
1) Chorismate => 3-[(1-Carboxyvinyl)oxy]benzoate. Reaction R10666. No gene is listed for this step.
2) 3-[(1-Carboxyvinyl)oxy]benzoate => 6-Amino-6-deoxyfutalosine. S-Adenosyl-L-methionine + 3-[(1-Carboxyvinyl)oxy]benzoate + H2O <=> 6-Amino-6-deoxyfutalosine + L-Methionine + HCO3- (R10667, EC 2.5.1.120). Catalysed by aminodeoxyfutalosine synthase: NZOSNM25_001199.
3) 6-Amino-6-deoxyfutalosine => Dehypoxanthine futalosine. Reaction R10668. No gene is listed for this step.
4) Dehypoxanthine futalosine => Cyclic dehypoxanthine futalosine. Dehypoxanthine futalosine + S-Adenosyl-L-methionine <=> Cyclic dehypoxanthine futalosine + 5'-Deoxyadenosine + L-Methionine (R08588, EC 1.21.98.1). Catalysed by cyclic dehypoxanthinyl futalosine synthase: NZOSNM25_001458.
5) Cyclic dehypoxanthine futalosine => 1,4-Dihydroxy-6-naphthoate. Cyclic dehypoxanthine futalosine <=> 1,4-Dihydroxy-6-naphthoate + Glycerone (R08589, EC 4.1.99.29). Catalysed by 5,8-dihydroxy-2-naphthoate synthase: NZOSNM25_001195.

[Further reactions]
* L-Glutamate => L-Glutamyl-tRNA(Glu). tRNA(Glu) + L-Glutamate + ATP <=> L-Glutamyl-tRNA(Glu) + Diphosphate + AMP (R05578, EC 6.1.1.17). Catalysed by glutamyl-tRNA synthetase: NZOSNM25_001729.
* 3-Ketoglutaryl-[acp] methyl ester => 3-Hydroxyglutaryl-[acp] methyl ester. 3-Ketoglutaryl-[acp] methyl ester + NADPH + H+ <=> 3-Hydroxyglutaryl-[acp] methyl ester + NADP+ (R10116, EC 1.1.1.100). Catalysed by 3-oxoacyl-[acyl-carrier protein] reductase: NZOSNM25_001920.
* 3-Ketopimeloyl-[acp] methyl ester => 3-Hydroxypimeloyl-[acp] methyl ester. 3-Ketopimeloyl-[acp] methyl ester + NADPH + H+ <=> 3-Hydroxypimeloyl-[acp] methyl ester + NADP+ (R10120, EC 1.1.1.100). Catalysed by 3-oxoacyl-[acyl-carrier protein] reductase: NZOSNM25_001920.
* 1,4-Dihydroxy-2-naphthoate + all-trans-Polyprenyl diphosphate => Demethylmenaquinol. all-trans-Polyprenyl diphosphate + 1,4-Dihydroxy-2-naphthoate <=> Demethylmenaquinol + Diphosphate + CO2 (R10757, EC 2.5.1.74). Catalysed by 1,4-dihydroxy-2-naphthoate polyprenyltransferase: NZOSNM25_000959.
* Demethylmenaquinol => Menaquinol. Demethylmenaquinol + S-Adenosyl-L-methionine <=> Menaquinol + S-Adenosyl-L-homocysteine (R09736, EC 2.1.1.163). Catalysed by demethylmenaquinone methyltransferase / 2-methoxy-6-polyprenyl-1,4-benzoquinol methylase: NZOSNM25_000487.
* 4-Hydroxy-3-polyprenylbenzoate => 2-Polyprenylphenol. 2-Polyprenylphenol + CO2 <=> 4-Hydroxy-3-polyprenylbenzoate (R04985, EC 4.1.1.98). Catalysed by 4-hydroxy-3-polyprenylbenzoate decarboxylase: NZOSNM25_001457; flavin prenyltransferase: NZOSNM25_001166.
* 2-Methoxy-6-all-trans-polyprenyl-1,4-benzoquinol => 5-Methoxy-2-methyl-3-(all-trans-polyprenyl)benzene-1,4-diol. S-Adenosyl-L-methionine + 2-Methoxy-6-all-trans-polyprenyl-1,4-benzoquinol <=> S-Adenosyl-L-homocysteine + 5-Methoxy-2-methyl-3-(all-trans-polyprenyl)benzene-1,4-diol (R09737, EC 2.1.1.201). Catalysed by demethylmenaquinone methyltransferase / 2-methoxy-6-polyprenyl-1,4-benzoquinol methylase: NZOSNM25_000487.
* D-Fructose 6-phosphate => D-Mannose 6-phosphate. D-Mannose 6-phosphate <=> D-Fructose 6-phosphate (R00772, EC 5.3.1.8). Catalysed by mannose-6-phosphate isomerase: NZOSNM25_001671.
* D-Mannose 1-phosphate => GDP-mannose. GTP + D-Mannose 1-phosphate <=> Diphosphate + GDP-mannose (R00885, EC 2.7.7.13). Catalysed by mannose-1-phosphate guanylyltransferase: NZOSNM25_001472, NZOSNM25_001596.
* 6-(Hydroxymethyl)-7,8-dihydropterin => Dihydropteroate. 6-(Hydroxymethyl)-7,8-dihydropterin + 4-Aminobenzoate <=> Dihydropteroate + H2O (R03066, EC 2.5.1.15). Catalysed by dihydropteroate synthase: NZOSNM25_000216.
* 6-Hydroxymethyl-7,8-dihydropterin diphosphate => Dihydropteroate. 6-Hydroxymethyl-7,8-dihydropterin diphosphate + 4-Aminobenzoate <=> Diphosphate + Dihydropteroate (R03067, EC 2.5.1.15). Catalysed by dihydropteroate synthase: NZOSNM25_000216.
* 3-Sulfopyruvate => Sulfoacetaldehyde. 3-Sulfopyruvate <=> Sulfoacetaldehyde + CO2 (R05774, EC 4.1.1.79). Catalysed by sulfopyruvate decarboxylase subunit beta: NZOSNM25_001931.
* L-Valine <=> 3-Methyl-2-oxobutanoic acid. L-Valine + 2-Oxoglutarate <=> 3-Methyl-2-oxobutanoic acid + L-Glutamate (R01214, EC 2.6.1.42). Catalysed by branched-chain amino acid aminotransferase: NZOSNM25_001805, NZOSNM25_001891.
* 8-Amino-7-(carboxyamino)nonanoate => Dethiobiotin. 8-Amino-7-(carboxyamino)nonanoate + ATP <=> Dethiobiotin + ADP + Orthophosphate (R12934, EC 6.3.3.3). Catalysed by dethiobiotin synthetase: NZOSNM25_001114.
* Siroheme => 12,18-Didecarboxysiroheme. Siroheme <=> 12,18-Didecarboxysiroheme + 2 CO2 (R12000, EC 4.1.1.111). Catalysed by siroheme decarboxylase: NZOSNM25_001504.
* D-Ribose 5-phosphate + D-Glyceraldehyde 3-phosphate + L-Glutamine => Pyridoxal phosphate. D-Ribose 5-phosphate + D-Glyceraldehyde 3-phosphate + L-Glutamine <=> Pyridoxal phosphate + L-Glutamate + 3 H2O + Orthophosphate (R10089, EC 4.3.3.6). Catalysed by pyridoxal 5'-phosphate synthase pdxS subunit: NZOSNM25_000315; pyridoxal 5'-phosphate synthase pdxT subunit: NZOSNM25_000316.
* Heme => Heme O. Heme + H2O + trans,trans-Farnesyl diphosphate <=> Heme O + Diphosphate (R07411, EC 2.5.1.141). Catalysed by heme o synthase: NZOSNM25_000197, NZOSNM25_000615.
* GTP => 7,8-Dihydroneopterin 3'-triphosphate. GTP + H2O <=> 7,8-Dihydroneopterin 3'-triphosphate + Formate (R00424, EC 3.5.4.16). Catalysed by GTP cyclohydrolase IA: NZOSNM25_002074.
* 7,8-Dihydroneopterin 3'-triphosphate => 6-Pyruvoyltetrahydropterin. 7,8-Dihydroneopterin 3'-triphosphate <=> 6-Pyruvoyltetrahydropterin + Triphosphate (R04286, EC 4.2.3.12). Catalysed by 6-pyruvoyltetrahydropterin/6-carboxytetrahydropterin synthase: NZOSNM25_000320.
* 4-Methyl-5-(2-phosphooxyethyl)thiazole + 4-Amino-5-hydroxymethyl-2-methylpyrimidine diphosphate => Thiamin monophosphate. 4-Amino-5-hydroxymethyl-2-methylpyrimidine diphosphate + 4-Methyl-5-(2-phosphooxyethyl)thiazole <=> Diphosphate + Thiamin monophosphate (R03223, EC 2.5.1.3). Catalysed by hydroxymethylpyrimidine kinase / phosphomethylpyrimidine kinase / thiamine-phosphate diphosphorylase: NZOSNM25_001471.
* NAD+ => NADP+. ATP + NAD+ <=> ADP + NADP+ (R00104, EC 2.7.1.23). Catalysed by NAD+ kinase: NZOSNM25_000987, NZOSNM25_001581.
* 4-Amino-5-hydroxymethyl-2-methylpyrimidine => 4-Amino-2-methyl-5-(phosphooxymethyl)pyrimidine. ATP + 4-Amino-5-hydroxymethyl-2-methylpyrimidine <=> ADP + 4-Amino-2-methyl-5-(phosphooxymethyl)pyrimidine (R03471, EC 2.7.1.49). Catalysed by hydroxymethylpyrimidine kinase / phosphomethylpyrimidine kinase / thiamine-phosphate diphosphorylase: NZOSNM25_001471.
* L-Methionine => S-Adenosyl-L-methionine. Orthophosphate + Diphosphate + S-Adenosyl-L-methionine <=> ATP + L-Methionine + H2O (R00177, EC 2.5.1.6). Catalysed by S-adenosylmethionine synthetase: NZOSNM25_002011.
* Cob(I)alamin => Cobamide coenzyme. ATP + Cob(I)alamin <=> Triphosphate + Cobamide coenzyme (R01492, EC 2.5.1.17). Catalysed by cob(I)alamin adenosyltransferase: NZOSNM25_001069; cob(I)alamin adenosyltransferase: NZOSNM25_002018.
* L-Cysteine => [Enzyme]-S-sulfanylcysteine. [Enzyme]-cysteine + L-Cysteine <=> [Enzyme]-S-sulfanylcysteine + L-Alanine (R07460, EC 2.8.1.7). Catalysed by cysteine desulfurase: NZOSNM25_001701.
* Reduced FMN => Dimethylbenzimidazole. Reduced FMN + Oxygen <=> Dimethylbenzimidazole + D-Erythrose 4-phosphate + H2O (R09083, EC 1.13.11.79). Catalysed by 5,6-dimethylbenzimidazole synthase: NZOSNM25_000073.

[Modules complete in this genome]
* Adenine ribonucleotide biosynthesis, IMP => ADP,ATP (M00049)
* Pyrimidine ribonucleotide biosynthesis, UMP => UDP/UTP,CDP/CTP (M00052)
* F420 biosynthesis, archaea (M00378)
* Pyridoxal phosphate biosynthesis, R5P + glyceraldehyde-3P + glutamine => pyridoxal-P (M00916)
* Thiamine biosynthesis, archaea, AIR (+ NAD+) => TMP/TPP (M00896)
